Naphthalene degradation in Ligilactobacillus salivarius
Subsystem of Lactobacillus salivarius strain KLA003 (Tjmoutinho/Lactobacillus), a genome-scale metabolic model of Ligilactobacillus salivarius. It holds 7 reactions and 4 genes.
The model file names no subsystems; reactions are grouped by the subsystem or pathway that their identifiers have in BiGG, VMH, KEGG or MetaCyc, so a group may be only a fragment of its pathway.

- H2O + NAD + 3-Methylsalicylaldehyde <-> NADH + 2 H+ + 3-Methylsalicylate in the cytosol. rxn04723 (EC 1.2.1.-), encoded by 1624__SBML_DOTSSBML_DOT__peg_._502.
- NAD + (2-Naphthyl)methanol <-> NADH + H+ + 2-Naphthaldehyde in the cytosol. (2-naphthyl)methanol:NAD+ oxidoreductase (EC 1.1.1.1), encoded by 1624__SBML_DOTSSBML_DOT__peg_._1029 or 1624__SBML_DOTSSBML_DOT__peg_._1376 or 1624__SBML_DOTSSBML_DOT__peg_._368.
- H2O + NAD + 2-Naphthaldehyde <-> NADH + 2 H+ + 2-Naphthoic acid in the cytosol. rxn04737 (EC 1.2.1.-), encoded by 1624__SBML_DOTSSBML_DOT__peg_._502.
- H2O + NAD + Salicylaldehyde <-> NADH + 2 H+ + SALC in the cytosol. salicylaldehyde:NAD+ oxidoreductase (EC 1.2.1.-, 1.2.1.65), encoded by 1624__SBML_DOTSSBML_DOT__peg_._502.
- NAD + 1-Naphthalenemethanol <-> NADH + H+ + 1-Naphthaldehyde in the cytosol. 1-hydroxymethylnaphthalene:NAD+ oxidoreductase (EC 1.1.1.1), encoded by 1624__SBML_DOTSSBML_DOT__peg_._1029 or 1624__SBML_DOTSSBML_DOT__peg_._1376 or 1624__SBML_DOTSSBML_DOT__peg_._368.
- H2O + NAD + 1-Naphthaldehyde <-> NADH + 2 H+ + 1-Naphthoic acid in the cytosol. rxn04727 (EC 1.2.1.-), encoded by 1624__SBML_DOTSSBML_DOT__peg_._502.
- H2O + NAD + 4-Hydroxymethylsalicylaldehyde <-> NADH + 2 H+ + 4-Hydroxymethylsalicylate in the cytosol. rxn04744 (EC 1.2.1.-), encoded by 1624__SBML_DOTSSBML_DOT__peg_._502.

Genes: 1624__SBML_DOTSSBML_DOT__peg_._502, 1624__SBML_DOTSSBML_DOT__peg_._1029, 1624__SBML_DOTSSBML_DOT__peg_._1376, 1624__SBML_DOTSSBML_DOT__peg_._368